Glyoxylate and dicarboxylate metabolism in Streptococcus agalactiae NEM316
Subsystem of AGORA2 Streptococcus agalactiae NEM316, a genome-scale metabolic model of Streptococcus agalactiae NEM316, version 2.01. It holds 6 reactions and 9 genes.

reaction | equation | compartment | EC | gene rule | PMID
EMGL: 3-Ethylmalate glyoxylate-lyase (CoA-butanoylating) | 3-Ethylmalate + Coenzyme A + proton ⇌ Butanoyl-CoA + glyoxylate + Water | cytosol | - | WP_000586351.1 | -
GLXO1: Glyoxylate Oxidase | glyoxylate + Water + Nicotinamide adenine dinucleotide → 2 proton + Nicotinamide adenine dinucleotide - reduced + oxalate(2-) | cytosol | - | WP_000323650.1 | -
GLYCLTDx: Glycolate dehydrogenase (NAD) | glyoxylate + proton + Nicotinamide adenine dinucleotide - reduced → glycolate + Nicotinamide adenine dinucleotide | cytosol | 1.1.1.26 | (GBS_RS09630 and GBS_RS09630) or GBS_RS09630 | -
GLYCLTDy: Glycolate Dehydrogenase (NADP) | glyoxylate + proton + Nicotinamide adenine dinucleotide phosphate - reduced → glycolate + Nicotinamide adenine dinucleotide phosphate | cytosol | 1.1.1.79 | GBS_RS09630 and GBS_RS09630 | -
GCALDL: Glycoaldehyde:CO2 ligase | Carbon dioxide + glycolaldehyde → proton + 3-hydroxypyruvate | cytosol | 4.1.1.40 | QOR44_RS02390 or GBS_RS02750 | -
HPYRI: hydroxypyruvate isomerase | 3-hydroxypyruvate ⇌ 2-Hydroxy-3-oxopropanoate | cytosol | 5.3.1.22 | WP_000974606.1 or WP_000686152.1 or WP_000684126.1 or lacA | -

Genes: WP_000586351.1, QOR44_RS02390, GBS_RS02750, WP_000323650.1, GBS_RS09630, WP_000974606.1, WP_000686152.1, WP_000684126.1, lacA